One subsystem of . (ModelSEED/MicrobiomeNotebooks), a genome-scale metabolic model of an organism or community that the file does not name: 13 reactions and 10 genes.
The model file names no subsystems; reactions are grouped by the subsystem or pathway that their identifiers have in BiGG, VMH, KEGG or MetaCyc, so a group may be only a fragment of its pathway.

- NADPH + H+ + 1-Hydroxy-2-methyl-2-butenyl 4-diphosphate => H2O + NADP + DMAPP in the cytosol. dimethyallyl diphosphate:NADP+ oxidoreductase (EC 1.17.1.2), encoded by KBDCAC_09325.
- Isopentenyldiphosphate <=> DMAPP in the cytosol. Isopentenyl-diphosphate delta3-delta2-isomerase (EC 5.3.3.2), encoded by KBDCAC_00850.
- Isopentenyldiphosphate + DMAPP => PPi + H+ + Geranyldiphosphate in the cytosol. Dimethylallyl-diphosphate:isopentenyl-diphosphate (EC 2.5.1.1), no gene assigned.
- Isopentenyldiphosphate + Geranyldiphosphate => PPi + H+ + Farnesyldiphosphate in the cytosol. Geranyl-diphosphate:isopentenyl-diphosphate geranyltrans-transferase (EC 2.5.1.10), encoded by KBDCAC_04300.
- 4 Isopentenyldiphosphate + Farnesyldiphosphate => 4 PPi + 4 H+ + all-trans-Heptaprenyl diphosphate in the cytosol. (2E,6E)-farnesyl-diphosphate:isopentenyl-diphosphate farnesyltranstransferase (adding 4 isopentenyl units) (EC 2.5.1.30), encoded by KBDCAC_11125 or KBDCAC_11140.
- Isopentenyldiphosphate + Farnesyldiphosphate => PPi + H+ + Geranylgeranyl diphosphate in the cytosol. trans,trans-Farnesyl-diphosphate:isopentenyl-diphosphate farnesyltranstransferase (EC 2.5.1.29), no gene assigned.
- NADP + 2-C-methyl-D-erythritol4-phosphate <=> NADPH + H+ + 1-deoxy-D-xylulose5-phosphate in the cytosol. 1-Deoxy-D-xylulose-5-phosphate isomeroreductase (EC 1.1.1.267), encoded by KBDCAC_08985.
- NADH + H+ + 1-Hydroxy-2-methyl-2-butenyl 4-diphosphate => H2O + NAD + DMAPP in the cytosol. 1-hydroxy-2-methyl-2-(E)-butenyl 4-diphosphate reductase (dmpp) (EC 1.17.1.2), encoded by KBDCAC_09325 or KBDCAC_09325.
- NADH + H+ + 1-Hydroxy-2-methyl-2-butenyl 4-diphosphate => H2O + NAD + Isopentenyldiphosphate in the cytosol. isopentenyl-diphosphate:NAD+ oxidoreductase (EC 1.17.1.2), encoded by KBDCAC_09325.
- CTP + 2-C-methyl-D-erythritol4-phosphate => PPi + 4--cytidine5-diphospho-2-C-methyl-D-erythritol in the cytosol. CTP: 2-C-Methyl-D-erythritol 4-phosphate cytidylyltransferase (EC 2.7.7.60), encoded by KBDCAC_07280 or KBDCAC_14840.
- ATP + 4--cytidine5-diphospho-2-C-methyl-D-erythritol => ADP + H+ + 2-phospho-4--cytidine5-diphospho-2-C-methyl-D-erythritol in the cytosol. ATP:4-(Cytidine 5'-diphospho)-2-C-methyl-D-erythritol 2-phosphotransferase (EC 2.7.1.148), encoded by KBDCAC_03275.
- 2-phospho-4--cytidine5-diphospho-2-C-methyl-D-erythritol <=> CMP + 2-C-methyl-D-erythritol2-4-cyclodiphosphate in the cytosol. 2-Phospho-4-(cytidine 5'-diphospho)-2-C-methyl-D-erythritol CMP-lyase (cyclizing) (EC 4.6.1.12), encoded by KBDCAC_11910.
- NADPH + H+ + 1-Hydroxy-2-methyl-2-butenyl 4-diphosphate => H2O + NADP + Isopentenyldiphosphate in the cytosol. isopentenyl-diphosphate:NAD(P)+ oxidoreductase (EC 1.17.1.2), encoded by KBDCAC_09325 or KBDCAC_09325.

Genes: KBDCAC_09325, KBDCAC_08985, KBDCAC_00850, KBDCAC_11910, KBDCAC_03275, KBDCAC_07280, KBDCAC_14840, KBDCAC_04300, KBDCAC_11125, KBDCAC_11140

Subsystem: Terpenoid backbone biosynthesis